Porphyrin and chlorophyll metabolism in bacterium OL-1
Subsystem of 1504822.0 (lanl/friendlyNets), a genome-scale metabolic model of bacterium OL-1. It holds 19 reactions and 8 genes.
The model file names no subsystems; reactions are grouped by the subsystem or pathway that their identifiers have in BiGG, VMH, KEGG or MetaCyc, so a group may be only a fragment of its pathway.

- UroporphyrinogenI + 4 H+ => CoproporphyrinogenI + 4 CO2 in the cytosol. Uroporphyrinogen I carboxy-lyase (EC 4.1.1.37), encoded by MDA1353402.1.
- 2 5-Aminolevulinate => 2 H2O + H+ + Porphobilinogen in the cytosol. 5-aminolevulinate hydro-lyase (adding 5-aminolevulinate and cyclizing; porphobilinogen-forming) (EC 4.2.1.24), encoded by MDA1353099.1.
- 4 Porphobilinogen + H2O => Hydroxymethylbilane + 4 NH3 in the cytosol. porphobilinogen:(4-[2-carboxyethyl]-3-[carboxymethyl]pyrrol-2-yl)methyltransferase (hydrolysing) (EC 2.5.1.61, 4.3.1.8), encoded by MDA1353101.1.
- Hydroxymethylbilane => H2O + UroporphyrinogenIII in the cytosol. Hydroxymethylbilane hydro-lyase(cyclizing) (EC 4.2.1.75), no gene assigned.
- 4 H+ + UroporphyrinogenIII => 4 CO2 + CoproporphyrinogenIII in the cytosol. Uroporphyrinogen-III carboxy-lyase (EC 4.1.1.37), encoded by MDA1353402.1.
- CoproporphyrinogenIII + O2 + 2 H+ => ProtoporphyrinogenIX + 2 H2O + 2 CO2 in the cytosol. Coproporphyrinogen:oxygen oxidoreductase(decarboxylating) (EC 1.3.3.3), encoded by MDA1353399.1.
- 3 O2 + ProtoporphyrinogenIX => 3 H2O2 + Protoporphyrin in the cytosol. protoporphyrinogen oxidase (EC 1.3.3.4), no gene assigned.
- Protoporphyrin + Fe2+ <=> Heme + 2 H+ in the cytosol. protoheme ferro-lyase (protoporphyrin-forming) (EC 4.99.1.1), encoded by MDA1354550.1.
- 5-Aminolevulinate <=> L-Glutamate1-semialdehyde in the cytosol. (S)-4-Amino-5-oxopentanoate 4,5-aminomutase (EC 5.4.3.8), encoded by MDA1353098.1.
- NADPH + H+ + L-Glutamyl-tRNA-Glu <=> NADP + L-Glutamate1-semialdehyde + tRNA-Glu in the cytosol. L-glutamate-semialdehyde: NADP+ oxidoreductase(L-glutamyl-tRNA(Glu)-forming) (EC 1.2.1.70), encoded by MDA1353102.1.
- tRNA-Glu + ATP + L-Glutamate => L-Glutamyl-tRNA-Glu + PPi + AMP + H+ in the cytosol. L-Glutamate:tRNA(Glu) ligase (AMP-forming) (EC 6.1.1.17, 6.1.1.24), encoded by MDA1353591.1 or MDA1353591.1.
- NAD + Precorrin 2 => Sirohydrochlorin + NADH + 2 H+ in the cytosol. S-Adenosyl-L-methionine:uroporphyrin-III C-methyltransferase (EC 1.3.1.76), no gene assigned.
- Sirohydrochlorin + Fe2+ => 2 H+ + Siroheme in the cytosol. S-Adenosyl-L-methionine:uroporphyrin-III C-methyltransferase (EC 4.99.1.4), no gene assigned.
- ATP + H+ + Cobinamide => Triphosphate + Adenosyl cobinamide in the cytosol. ATP:cobinamide Cobeta-adenosyltransferase (EC 2.5.1.17), no gene assigned.
- Adenosyl cobinamide + ATP => Adenosyl cobinamide phosphate + ADP + H+ in the cytosol. Adenosyl cobinamide kinase (EC 2.7.1.156), no gene assigned.
- GTP + Adenosyl cobinamide phosphate => Adenosylcobinamide-GDP + PPi + H+ in the cytosol. Adenosyl cobinamide phosphate guanyltransferase (EC 2.7.7.62), no gene assigned.
- alpha-Ribazole + Adenosylcobinamide-GDP => H+ + GMP + Calomide in the cytosol. Adenosylcobalamin 5'-phosphate synthase (EC 2.7.8.26), no gene assigned.
- Nicotinate ribonucleotide + Dimethylbenzimidazole => H+ + Niacin + alpha-Ribazole 5'-phosphate in the cytosol. Nicotinate-nucleotide:dimethylbenzimidazole phospho-D-ribosyltransferase (EC 2.4.2.21), no gene assigned.
- alpha-Ribazole 5'-phosphate + H2O => alpha-Ribazole + Phosphate in the cytosol. alpha-ribazole 5-phosphate phosphatase (EC 3.1.3.73), no gene assigned.

Genes: MDA1353402.1, MDA1353101.1, MDA1353591.1, MDA1353099.1, MDA1353098.1, MDA1353399.1, MDA1353102.1, MDA1354550.1